One subsystem of Allomuricauda_algicola (AuReMe/HoloInteract), a genome-scale metabolic model of Flagellimonas algicola: 4 reactions and 1 gene.

reaction | equation | compartment | EC | gene rule | PMID
purine-nucleoside phosphorylase | adenosine + phosphate ⇌ adenine + α-D-ribose-1-phosphate | cytosol | - | FGG15_RS15245 | -
purine-nucleoside phosphorylase | inosine + phosphate ⇌ hypoxanthine + α-D-ribose-1-phosphate | cytosol | - | FGG15_RS15245 | -
purine-nucleoside phosphorylase | guanosine + phosphate ⇌ guanine + α-D-ribose-1-phosphate | cytosol | - | FGG15_RS15245 | -
purine-nucleoside phosphorylase | xanthosine + phosphate ⇌ xanthine + α-D-ribose-1-phosphate | cytosol | - | FGG15_RS15245 | -

Subsystem: purine ribonucleosides degradation